One subsystem of The Consensus Genome-Scale Metabolic Model of Yeast (SysBioChalmers/workshops), a genome-scale metabolic model of Saccharomyces cerevisiae S288C: 14 reactions and 13 genes.

1. 5-aminolevulinate synthase, EC 2.3.1.37
   H+ + L-glycine + succinyl-CoA -> 5-aminolevulinate + CO2 + CoA  (mitochondrion)
   Genes: HEM1

2. glutamyl-tRNA synthetase, EC 6.1.1.17
   ATP + L-glutamate + tRNA(Glu) -> AMP + diphosphate + Glu-tRNA(Glu)  (cytoplasm)
   Genes: GUS1

3. glutamyl-tRNA synthetase, EC 6.1.1.17
   ATP + L-glutamate + tRNA(Glu) -> AMP + diphosphate + Glu-tRNA(Glu)  (mitochondrion)
   Genes: MSE1

4. porphobilinogen synthase, EC 4.2.1.24
   2 5-aminolevulinate -> H+ + 2 H2O + porphobilinogen  (cytoplasm)
   Genes: HEM2

5. hydroxymethylbilane synthase, EC 2.5.1.61
   H2O + 4 porphobilinogen -> 4 ammonium + preuroporphyrinogen  (cytoplasm)
   Genes: HEM3

6. uroporphyrinogen-III synthase, EC 4.2.1.75
   preuroporphyrinogen -> H2O + uroporphyrinogen III  (cytoplasm)
   Genes: HEM4

7. uroporphyrinogen decarboxylase (uroporphyrinogen III), EC 4.1.1.37
   4 H+ + uroporphyrinogen III -> 4 CO2 + coproporphyrinogen III  (cytoplasm)
   Genes: HEM12

8. coproporphyrinogen oxidase (O2 required), EC 1.3.3.3
   coproporphyrinogen III + 2 H+ + oxygen -> 2 CO2 + 2 H2O + protoporphyrinogen  (cytoplasm)
   Genes: HEM13

9. uroporphyrinogen methyltransferase, EC 2.1.1.107
   2 S-adenosyl-L-methionine + uroporphyrinogen III -> H+ + precorrin-2 + 2 S-adenosyl-L-homocysteine  (cytoplasm)
   Genes: MET1

10. sirohydrochlorin dehydrogenase, EC 1.3.1.76, 4.99.1.4
   NAD + precorrin-2 -> H+ + NADH + sirohydrochlorin  (cytoplasm)
   Genes: MET8

11. sirohydrochlorin ferrochetalase, EC 1.3.1.76, 4.99.1.4
   iron(2+) + sirohydrochlorin -> 3 H+ + siroheme  (cytoplasm)
   Genes: MET8

12. protoporphyrinogen oxidase, EC 1.3.3.4
   3 oxygen + 2 protoporphyrinogen -> 6 H2O + 2 protoporphyrin  (mitochondrion)
   Genes: HEM14

13. ferrochelatase, EC 4.99.1.1
   iron(2+) + protoporphyrin -> ferroheme b + 2 H+  (mitochondrion)
   Genes: HEM15

14. Heme O synthase, EC 2.5.1.-
   farnesyl diphosphate + ferroheme b + H2O -> diphosphate + heme o  (mitochondrion)
   Genes: COX10

Subsystem: Porphyrin and chlorophyll metabolism